Path2Models BMID000000142036: Purine metabolism
Organism: Danio rerio
104 reactions and 184 genes.
The model assigns no subsystems; reactions are grouped by the KEGG pathway of their KEGG reaction, so a group may be only a fragment of its pathway. Arrows are two-way because the pipeline did not curate directions.

- pyruvate + ATP <=> H(+) + ADP + phosphoenolpyruvate in the intracellular. ATP:pyruvate 2-O-phosphotransferase (EC 2.7.1.40), encoded by pklr or pkma or pkmb or nme2b.1 or nme2b.2 or nme3 or nme7 or nme2a or nme4 or nme5 or nme6.
- H(+) + pyruvate + GTP <=> H(+) + GDP(2-) + phosphoenolpyruvate in the intracellular. GTP:pyruvate 2-O-phosphotransferase (EC 2.7.1.40), encoded by pklr or pkma or pkmb or nme2b.1 or nme2b.2 or nme3 or nme7 or nme2a or nme4 or nme5 or nme6.
- thioredoxin + GDP(2-) <=> thioredoxin disulfide + H2O + dGDP in the intracellular. 2'-Deoxyguanosine 5'-diphosphate:oxidized-thioredoxin 2'-oxidoreductase (EC 1.17.4.1), encoded by rrm2 or rrm2 or rrm1.
- dGDP + ADP <=> ATP + dGMP(2-) in the intracellular. ATP:dGMP phosphotransferase (EC 2.7.4.12, 2.7.4.8), encoded by guk1b or guk1a.
- H2O + dGMP(2-) <=> 2'-deoxyguanosine + phosphate in the intracellular. 2'-Deoxyguanosine 5'-monophosphate phosphohydrolase (EC 3.1.3.2, 3.1.3.31, 3.1.3.5, 3.1.3.6, 3.6.1.11), encoded by nt5c3a or nt5c2a or nt5e or nt5c2b or nt5c1bb or nt5c1aa or nt5c1ba or nt5c1ab or dguok.
- guanine + 2-deoxy-alpha-D-ribose 1-phosphate(2-) <=> 2'-deoxyguanosine + phosphate in the intracellular. Deoxyguanosine:orthophosphate ribosyltransferase (EC 2.4.2.1, 2.4.2.4), encoded by pnp6 or pnp5a.
- H(+) + dGMP(2-) + ADP <=> ATP + 2'-deoxyguanosine in the intracellular. ATP:deoxyguanosine 5'-phosphotransferase (EC 2.7.1.113, 2.7.1.74), encoded by dguok or nt5c3a or nt5c2a or nt5e or nt5c2b or nt5c1bb or nt5c1aa or nt5c1ba or nt5c1ab.
- H2O + dGTP(3-) <=> H(+) + diphosphate(3-) + dGMP(2-) in the intracellular. 2'-Deoxyguanosine 5'-triphosphate diphosphohydrolase (EC 3.5.4.25, 3.6.1.-, 3.6.1.19, 3.6.1.23, 3.6.1.55, 3.6.1.56), encoded by itpa.
- H2O + L-glutamine zwitterion + 5-phosphoribosyl diphosphate <=> diphosphate(3-) + 5-phosphonato-D-ribosylaminium(1-) + L-glutamate in the intracellular. 5-phosphoribosylamine:diphosphate phospho-alpha-D-ribosyltransferase (glutamate-amidating) (EC 2.4.2.14), encoded by ppat.
- H2O + 5'-xanthylate(2-) + ATP + L-glutamine zwitterion <=> 2 H(+) + diphosphate(3-) + GMP(3-) + AMP + L-glutamate in the intracellular. Xanthosine-5'-phosphate:L-glutamine amido-ligase (AMP-forming) (EC 6.3.4.1, 6.3.5.2), encoded by gmps.
- H2O + ATP + L-glutamine zwitterion + N(2)-formyl-N(1)-(5-phospho-D-ribosyl)glycinamide(2-) <=> H(+) + 2-(Formamido)-N1-(5-prime-phosphoribosyl)acetamidine + ADP + L-glutamate + phosphate in the intracellular. 5'-Phosphoribosylformylglycinamide:L-glutamine amido-ligase (ADP-forming) (EC 6.3.5.3), encoded by pfas.
- H(+) + ATP + 2-(Formamido)-N1-(5-prime-phosphoribosyl)acetamidine <=> H(+) + 5-amino-1-(5-phosphonato-D-ribosyl)imidazol-3-ium + ADP + phosphate in the intracellular. 2-(Formamido)-N1-(5-phosphoribosyl)acetamidine cyclo-ligase (ADP-forming) (EC 6.3.3.1), encoded by gart.
- 2 H(+) + 5-amino-1-(5-phosphonato-D-ribosyl)imidazole-4-carboxylate <=> CO(2) + 5-amino-1-(5-phosphonato-D-ribosyl)imidazol-3-ium in the intracellular. 1-(5-phospho-D-ribosyl)-5-amino-4-imidazolecarboxylate carboxy-lyase (EC 4.1.1.21), encoded by paics.
- H(+) + 5-hydroxy-2-oxo-4-ureido-2,5-dihydro-1H-imidazole-5-carboxylate <=> CO(2) + Allantoin in the intracellular. 2-oxo-4-hydroxy-4-carboxy-5-ureidoimidazoline decarboxylase (EC 4.1.1.-, 4.1.1.n1), encoded by urad.
- H2O + Allantoin <=> H(+) + allantoate in the intracellular. Allantoin amidohydrolase (EC 3.5.2.5), encoded by zgc:103559.
- H2O + allantoate <=> urea + (-)-ureidoglycolate in the intracellular. Allantoate amidinohydrolase (EC 3.5.3.4), encoded by allc.
- 2 H(+) + GMP(3-) + NADPH <=> IMP(2-) + NH4(+) + NADP(+) in the intracellular. inosine-5'-phosphate:NADP+ oxidoreductase (aminating) (EC 1.6.6.8, 1.7.1.7), encoded by gmpr or gmpr2.
- H(+) + IMP(2-) + L-aspartate(1-) + GTP <=> 2 H(+) + GDP(2-) + N(6)-(1,2-dicarboxylatoethyl)-AMP(4-) + phosphate in the intracellular. IMP:L-aspartate ligase (GDP-forming) (EC 6.3.4.4), encoded by adss2l or adss1 or adss2.
- AMP + fumarate(2-) <=> N(6)-(1,2-dicarboxylatoethyl)-AMP(4-) in the intracellular. N6-(1,2-dicarboxyethyl)AMP AMP-lyase (fumarate-forming) (EC 4.3.2.2), encoded by adsl.
- H2O + GDP(2-) <=> H(+) + GMP(3-) + phosphate in the intracellular. GDP phosphohydrolase (EC 3.6.1.42, 3.6.1.5, 3.6.1.6), encoded by entpd3 or entpd8 or entpd1 or cant1a or entpd4 or cant1b or entpd6 or entpd5a.
- 2 H(+) + diphosphate(3-) + GMP(3-) + AMP <=> NH4(+) + 5'-xanthylate(2-) + ATP in the intracellular. Xanthosine-5'-phosphate:ammonia ligase (AMP-forming) (EC 6.3.4.1, 6.3.5.2), encoded by gmps.
- H(+) + AMP + H2O <=> IMP(2-) + NH4(+) in the intracellular. AMP aminohydrolase (EC 3.5.4.17, 3.5.4.6), encoded by ampd3b or ampd1 or ampd3a or ampd2b.
- inosine + phosphate <=> IMP(2-) + H2O in the intracellular. Inosine 5'-monophosphate phosphohydrolase (EC 3.1.3.1, 3.1.3.31, 3.1.3.5), encoded by nt5c3a or nt5c2a or nt5e or nt5c2b or nt5c1bb or nt5c1aa or nt5c1ba or nt5c1ab.
- H2O + IDP <=> H(+) + IMP(2-) + phosphate in the intracellular. IDP phosphohydrolase (EC 3.1.3.2, 3.1.3.31, 3.6.1.15, 3.6.1.42, 3.6.1.5, 3.6.1.6, 3.6.1.9, 3.6.4.9), encoded by entpd3 or entpd8 or entpd1 or cant1a or entpd4 or cant1b or entpd6 or entpd5a or 100534816 or zgc:103759.
- H(+) + NADH(2-) + 5'-xanthylate(2-) <=> IMP(2-) + H2O + NAD(+) in the intracellular. IMP:NAD+ oxidoreductase (EC 1.1.1.205), encoded by impdh2 or impdh1b or impdh1a.
- hypoxanthine + 5-phosphoribosyl diphosphate <=> diphosphate(3-) + IMP(2-) in the intracellular. IMP:diphosphate phospho-D-ribosyltransferase (EC 2.4.2.8), encoded by hprt1.
- H2O + ITP(3-) <=> H(+) + diphosphate(3-) + IMP(2-) in the intracellular. Inosine 5'-triphosphate pyrophosphohydrolase (EC 3.6.1.-, 3.6.1.19, 3.6.1.8), encoded by itpa.
- IMP(2-) + H2O <=> 5-formamido-1-(5-phospho-D-ribosyl)imidazole-4-carboxamide(2-) in the intracellular. IMP 1,2-hydrolase (decyclizing) (EC 2.1.2.3, 3.5.4.10), encoded by atic.
- 10-formyltetrahydrofolate(2-) + 5-amino-1-(5-phospho-D-ribosyl)imidazole-4-carboxamide(2-) <=> 5-formamido-1-(5-phospho-D-ribosyl)imidazole-4-carboxamide(2-) + (6S)-5,6,7,8-tetrahydrofolate in the intracellular. 10-Formyltetrahydrofolate:5'-phosphoribosyl-5-amino-4-imidazolecarboxamide formyltransferase (EC 2.1.2.3), encoded by atic or mthfd1l or mthfd1b or gart.
- ATP + 5-amino-1-(5-phospho-D-ribosyl)imidazole-4-carboxamide(2-) + formate <=> 5-formamido-1-(5-phospho-D-ribosyl)imidazole-4-carboxamide(2-) + ADP + phosphate in the intracellular. 5-formaminoimidazole-4-carboxamide-1-beta-D-ribofuranosyl 5'-monophosphate synthetase (EC 6.3.4.-), encoded by atic.
- H(+) + N(2)-formyl-N(1)-(5-phospho-D-ribosyl)glycinamide(2-) + (6S)-5,6,7,8-tetrahydrofolate <=> 10-formyltetrahydrofolate(2-) + N(1)-(5-phospho-D-ribosyl)glycinamide(1-) in the intracellular. 10-Formyltetrahydrofolate:5'-phosphoribosylglycinamide formyltransferase (EC 2.1.2.2), encoded by gart or mthfd1l or atic or mthfd1b.
- H(+) + N(1)-(5-phospho-D-ribosyl)glycinamide(1-) + ADP + phosphate <=> glycine + ATP + 5-phosphonato-D-ribosylaminium(1-) in the intracellular. 5-Phospho-D-ribosylamine:glycine ligase (ADP-forming) (EC 6.3.4.13), encoded by gart.
- hypoxanthine + D-ribose 5-phosphate <=> IMP(2-) + H2O in the intracellular. 5'-Inosinate phosphoribohydrolase (EC 3.2.2.12), encoded by hprt1.
- ATP <=> diphosphate(3-) + 3',5'-cyclic AMP(1-) in the intracellular. ATP diphosphate-lyase (cyclizing; 3',5'-cyclic-AMP-forming) (EC 4.6.1.1), encoded by adcy8 or adcy9a or adcy1a or adcy2b or si:ch211-132f19.7 or si:dkey-206f10.1 or adcy6b or adcy5 or adcy2a or adcy7 or adcy1b or adcy6a or adcy3a.
- H2O + 3',5'-cyclic AMP(1-) <=> H(+) + AMP in the intracellular. adenosine 3',5'-phosphate 5'-nucleotidohydrolase (EC 3.1.4.17, 3.1.4.53), encoded by pde7a or pde10a or pde11a or pde3b or pde1a or pde4ba or pde4d or pde3a or pde8b or pde4a or pde8a.
- ATP + A 3'-phosphopolynucleotide <=> diphosphate(3-) + A 3'-phosphopolynucleotide in the intracellular. ATP:polynucleotide adenylyltransferase (EC 2.7.7.19, 2.7.7.48, 2.7.7.6), encoded by polr3g or polr2b or polr2g or polr1b or polr1a or polr2c or polr3e or polr3c or polr3d or polr1c or polr3f or polr1f or polr2d or polr3h or polr2f or polr3k or polr2eb or polr1d or polr3glb or polr2i or polr1h or polr2h or polr2a or polr2l or polr1e or polr2j or polr3b or polr3a or polr2k.
- A 3'-phosphopolynucleotide + phosphate <=> A 3'-phosphopolynucleotide + ADP in the intracellular. polyribonucleotide:phosphate adenylyltransferase (EC 2.7.7.8), encoded by pnpt1.
- A 3'-phosphopolynucleotide + phosphate <=> GDP(2-) + A 3'-phosphopolynucleotide in the intracellular. polyribonucleotide:phosphate guanylyltransferase (EC 2.7.7.8), encoded by pnpt1.
- A 3'-phosphopolynucleotide + GTP <=> diphosphate(3-) + A 3'-phosphopolynucleotide in the intracellular. GTP:RNA guanylyltransferase (DNA-directed) (EC 2.7.7.48, 2.7.7.6), encoded by polr3g or polr2b or polr2g or polr1b or polr1a or polr2c or polr3e or polr3c or polr3d or polr1c or polr3f or polr1f or polr2d or polr3h or polr2f or polr3k or polr2eb or polr1d or polr3glb or polr2i or polr1h or polr2h or polr2a or polr2l or polr1e or polr2j or polr3b or polr3a or polr2k.
- diphosphate(3-) + DNA <=> dATP + DNA in the intracellular. Deoxyadenosine 5'-triphosphate:DNA deoxynucleotidyltransferase (DNA-directed) (EC 2.7.7.7), encoded by pole2 or prim1 or pola1 or pola2 or pole3 or prim2 or pole or pole4 or pold1 or pold4 or pold3 or pold2 or polg2 or polg or rev3l.
- ATP + dADP <=> dATP + ADP in the intracellular. ATP:dADP phosphotransferase (EC 2.7.4.6), encoded by nme2b.1 or nme2b.2 or nme3 or nme7 or nme2a or nme4 or nme5 or nme6 or pklr or pkma or pkmb.
- pyruvate + dATP <=> H(+) + dADP + phosphoenolpyruvate in the intracellular. dATP:pyruvate 2-O-phosphotransferase (EC 2.7.1.40), encoded by pklr or pkma or pkmb or nme2b.1 or nme2b.2 or nme3 or nme7 or nme2a or nme4 or nme5 or nme6.
- thioredoxin + ADP <=> thioredoxin disulfide + H2O + dADP in the intracellular. 2'-Deoxyadenosine 5'-diphosphate:oxidized-thioredoxin 2'-oxidoreductase (EC 1.17.4.1), encoded by rrm2 or rrm2 or rrm1.
- dADP + ADP <=> ATP + dAMP in the intracellular. ATP:dAMP phosphotransferase (EC 2.7.4.11, 2.7.4.3), encoded by ak5 or ak2 or ak4 or ak1 or ak7b or ak8.
- H2O + dAMP <=> 2'-deoxyadenosine + phosphate in the intracellular. 2'-Deoxyadenosine 5'-monophosphate phosphohydrolase (EC 3.1.3.5), encoded by nt5c3a or nt5c2a or nt5e or nt5c2b or nt5c1bb or nt5c1aa or nt5c1ba or nt5c1ab.
- H(+) + H2O + 2'-deoxyadenosine <=> NH4(+) + 2'-deoxyinosine in the intracellular. Deoxyadenosine aminohydrolase (EC 3.5.4.17, 3.5.4.4), encoded by ada.
- hypoxanthine + 2-deoxy-alpha-D-ribose 1-phosphate(2-) <=> phosphate + 2'-deoxyinosine in the intracellular. Deoxyinosine:orthophosphate ribosyltransferase (EC 2.4.2.1, 2.4.2.4), encoded by pnp6 or pnp5a.
- H(+) + H2O + adenosine <=> NH4(+) + inosine in the intracellular. Adenosine aminohydrolase (EC 3.5.4.4), encoded by ada.
- hypoxanthine + alpha-D-ribose 1-phosphate(2-) <=> inosine + phosphate in the intracellular. inosine:phosphate alpha-D-ribosyltransferase (EC 2.4.2.1, 2.4.2.15, 2.4.2.44), encoded by pnp6 or pnp5a.
- H(+) + H2O + guanine <=> NH4(+) + 9H-xanthine in the intracellular. Guanine aminohydrolase (EC 3.5.4.3), encoded by gda.
- hydrogen peroxide + 7,9-dihydro-1H-purine-2,6,8(3H)-trione <=> 9H-xanthine + H2O + dioxygen in the intracellular. Xanthine:oxygen oxidoreductase (EC 1.17.3.2), encoded by xdh.
- H2O + hypoxanthine + dioxygen <=> 9H-xanthine + hydrogen peroxide in the intracellular. Hypoxanthine:oxygen oxidoreductase (EC 1.17.1.4, 1.17.3.2, 1.2.3.11), encoded by xdh.
- 9H-xanthine + alpha-D-ribose 1-phosphate(2-) <=> xanthosine + phosphate in the intracellular. Xanthosine:orthophosphate ribosyltransferase (EC 2.4.2.-, 2.4.2.1), encoded by pnp6 or pnp5a.
- H2O + 5'-xanthylate(2-) <=> xanthosine + phosphate in the intracellular. Xanthosine 5'-phosphate phosphohydrolase (EC 3.1.3.5), encoded by nt5c3a or nt5c2a or nt5e or nt5c2b or nt5c1bb or nt5c1aa or nt5c1ba or nt5c1ab.
- 9H-xanthine + 5-phosphoribosyl diphosphate <=> diphosphate(3-) + 5'-xanthylate(2-) in the intracellular. XMP:pyrophosphate phosphoribosyltransferase (EC 2.4.2.22, 2.4.2.8), encoded by hprt1.
- adenine + 5-phosphoribosyl diphosphate <=> diphosphate(3-) + AMP in the intracellular. AMP:diphosphate phospho-D-ribosyltransferase (EC 2.4.2.7, 2.4.2.8), encoded by aprt.
- guanine + 5-phosphoribosyl diphosphate <=> diphosphate(3-) + GMP(3-) in the intracellular. GMP:diphosphate 5-phospho-alpha-D-ribosyltransferase (EC 2.4.2.22, 2.4.2.7, 2.4.2.8), encoded by hprt1 or aprt.
- guanosine + phosphate <=> GMP(3-) + H2O in the intracellular. Guanosine 5'-monophosphate phosphohydrolase (EC 3.1.3.1, 3.1.3.2, 3.1.3.25, 3.1.3.31, 3.1.3.5, 3.1.3.6, 3.6.1.11), encoded by nt5c3a or nt5c2a or nt5e or nt5c2b or nt5c1bb or nt5c1aa or nt5c1ba or nt5c1ab.
- H(+) + GMP(3-) + ATP <=> GDP(2-) + ADP in the intracellular. ATP:GMP phosphotransferase (EC 2.7.4.8), encoded by guk1b or guk1a.
- H(+) + guanosine 3',5'-bis(diphosphate) + H2O <=> diphosphate(3-) + GDP(2-) in the intracellular. guanosine-3',5'-bis(diphosphate) 3'-diphosphohydrolase (EC 3.1.7.2), encoded by hddc3.
- H(+) + H2O + GTP <=> H(+) + GDP(2-) + phosphate in the intracellular. GTP phosphohydrolase (EC 3.6.1.15, 3.6.1.3, 3.6.1.5, 3.6.5.-, 3.6.5.1, 3.6.5.2, 3.6.5.3, 3.6.5.4, 3.6.5.5, 3.6.5.6, 3.6.5.n1), encoded by entpd3 or entpd8 or entpd1.
- H(+) + GTP + ADP <=> ATP + GDP(2-) in the intracellular. ATP:GDP phosphotransferase (EC 2.7.4.6, 2.7.4.8), encoded by nme2b.1 or nme2b.2 or nme3 or nme7 or nme2a or nme4 or nme5 or nme6 or pklr or pkma or pkmb.
- diphosphate(3-) + 3',5'-cyclic GMP(1-) <=> GTP in the intracellular. GTP diphosphate-lyase (cyclizing; 3',5'-cyclic-GMP-forming) (EC 4.6.1.1, 4.6.1.2), encoded by gucy1b1 or gucy1a2 or gucy2f or gc2 or gucy1a1 or gucy1b2 or npr1a or gucy2cb or adcy8 or adcy9a or adcy1a or adcy2b or si:ch211-132f19.7 or si:dkey-206f10.1 or adcy6b or adcy5 or adcy2a or adcy7 or adcy1b or adcy6a or adcy3a.
- diphosphate(3-) + DNA <=> dGTP(3-) + DNA in the intracellular. Deoxyguanosine 5'-triphosphate:DNA deoxynucleotidyltransferase (DNA-directed) (EC 2.7.7.7), encoded by pole2 or prim1 or pola1 or pola2 or pole3 or prim2 or pole or pole4 or pold1 or pold4 or pold3 or pold2 or polg2 or polg or rev3l.
- H(+) + ATP + dGDP <=> dGTP(3-) + ADP in the intracellular. ATP:dGDP phosphotransferase (EC 2.7.4.6), encoded by nme2b.1 or nme2b.2 or nme3 or nme7 or nme2a or nme4 or nme5 or nme6 or pklr or pkma or pkmb.
- pyruvate + dGTP(3-) <=> H(+) + dGDP + phosphoenolpyruvate in the intracellular. dGTP:pyruvate 2-O-phosphotransferase (EC 2.7.1.40), encoded by pklr or pkma or pkmb or nme2b.1 or nme2b.2 or nme3 or nme7 or nme2a or nme4 or nme5 or nme6.
- H(+) + ATP + sulfate <=> diphosphate(3-) + adenosine 5'-phosphosulfate in the intracellular. ATP:sulfate adenylyltransferase (EC 2.7.7.4), encoded by papss1 or papss2a or papss2b.
- H(+) + 3'-phosphoadenosine-5'-phosphosulfate + ADP <=> adenosine 5'-phosphosulfate + ATP in the intracellular. ATP:adenylylsulfate 3'-phosphotransferase (EC 2.7.1.25), encoded by papss1 or papss2a or papss2b or bpnt1 or bpnt2.
- H2O + GTP <=> H(+) + diphosphate(3-) + GMP(3-) in the intracellular. GTP diphosphohydrolase (diphosphate-forming) (EC 3.5.4.25, 3.6.1.19, 3.6.1.55, 3.6.1.8, 3.6.1.9), encoded by itpa.
- H2O + 3',5'-cyclic GMP(1-) <=> H(+) + GMP(3-) in the intracellular. Guanosine 3',5'-cyclic phosphate 5'-nucleotidohydrolase (EC 3.1.4.17, 3.1.4.35), encoded by pde7a or pde6a or pde6c or pde10a or pde6d or pde5ab or pde6gb or pde6b or pde11a or si:dkey-219c10.4 or pde3b or pde9ac or pde1a or pde4ba or pde4d or pde3a or pde8b or pde4a or pde8a or pde9aa.
- 2 H(+) + GMP(3-) + GTP <=> P(1),P(4)-bis(5'-guanosyl) tetraphosphate(4-) + H2O in the intracellular. P1,P4-bis(5'-guanosyl)-tetraphosphate guanylylhydrolase (EC 3.6.1.17), encoded by nudt2.
- H(+) + diphosphate(3-) + 5'-xanthylate(2-) <=> XTP(3-) + H2O in the intracellular. XTP pyrophosphohydrolase (EC 3.6.1.-, 3.6.1.19), encoded by itpa.
- H2O + XppppX <=> H(+) + XTP(3-) + 5'-xanthylate(2-) in the intracellular. P1,P4-Bis(5'-nucleosyl)-tetraphosphate nucleotidohydrolase (EC 3.6.1.17), encoded by nudt2.
- dITP + H2O <=> H(+) + diphosphate(3-) + dIMP in the intracellular. 2'-Deoxyinosine-5'-triphosphate pyrophosphohydrolase (EC 3.6.1.-, 3.6.1.19), encoded by itpa.
- dIDP + H2O <=> dIMP + phosphate in the intracellular. dIDP + H2O <=> 2'-Deoxyinosine 5'-phosphate + Orthophosphate (EC 3.6.1.64), encoded by 100534816 or zgc:103759.
- 5-phosphoribosyl diphosphate + 5-amino-4-imidazolecarboxyamide <=> diphosphate(3-) + 5-amino-1-(5-phospho-D-ribosyl)imidazole-4-carboxamide(2-) in the intracellular. 1-(5'-Phosphoribosyl)-5-amino-4-imidazolecarboxamide:pyrophosphate phosphoribosyltransferase (EC 2.4.2.7), encoded by aprt.
- (2S)-2-[5-amino-1-(5-O-phosphonato-beta-D-ribosyl)imidazole-4-carboxamido]succinate <=> 5-amino-1-(5-phospho-D-ribosyl)imidazole-4-carboxamide(2-) + fumarate(2-) in the intracellular. 1-(5'-Phosphoribosyl)-5-amino-4-(N-succinocarboxamide)-imidazole AMP-lyase (EC 4.3.2.2), encoded by adsl.
- H2O + hypoxanthine + NAD(+) <=> H(+) + NADH(2-) + 9H-xanthine in the intracellular. hypoxanthine:NAD+ oxidoreductase (EC 1.1.1.204, 1.17.1.4), encoded by xdh.
- H(+) + NADH(2-) + 7,9-dihydro-1H-purine-2,6,8(3H)-trione <=> 9H-xanthine + H2O + NAD(+) in the intracellular. xanthine:NAD+ oxidoreductase (EC 1.1.1.204, 1.17.1.4), encoded by xdh.
- H(+) + NADH(2-) + dioxygen + 7,9-dihydro-1H-purine-2,6,8(3H)-trione <=> 5-hydroxyisouric acid + H2O + NAD(+) in the intracellular. urate,NADH:oxygen oxidoreductase (5-hydroxyisourate forming) (EC 1.14.13.113), encoded by uox.
- H2O + dioxygen + 7,9-dihydro-1H-purine-2,6,8(3H)-trione <=> 5-hydroxyisouric acid + hydrogen peroxide in the intracellular. Urate:oxygen oxidoreductase (EC 1.7.3.3), encoded by uox.
- H(+) + 5-hydroxy-2-oxo-4-ureido-2,5-dihydro-1H-imidazole-5-carboxylate <=> 5-hydroxyisouric acid + H2O in the intracellular. 5-hydroxyisourate amidohydrolase (EC 3.5.2.17), encoded by urahb or uraha.
- adenine + 2-deoxy-alpha-D-ribose 1-phosphate(2-) <=> 2'-deoxyadenosine + phosphate in the intracellular. Deoxyadenosine:orthophosphate ribosyltransferase (EC 2.4.2.1, 2.4.2.4), encoded by pnp6 or pnp5a.
- H(+) + dAMP + ADP <=> ATP + 2'-deoxyadenosine in the intracellular. ATP:deoxyadenosine 5'-phosphotransferase (EC 2.7.1.74, 2.7.1.76), encoded by nt5c3a or nt5c2a or nt5e or nt5c2b or nt5c1bb or nt5c1aa or nt5c1ba or nt5c1ab.
- H(+) + AMP + 5-phosphoribosyl diphosphate <=> ATP + D-ribose 5-phosphate in the intracellular. ATP:D-ribose-5-phosphate diphosphotransferase (EC 2.7.6.1), encoded by prps1a or prps1b.
- alpha-D-ribose 1-phosphate(2-) <=> D-ribose 5-phosphate in the intracellular. D-Ribose 1,5-phosphomutase (EC 5.4.2.2, 5.4.2.7), encoded by pgm2 or pgm1.
- H2O + ADP-D-ribose <=> 2 H(+) + AMP + D-ribose 5-phosphate in the intracellular. ADP-ribose ribophosphohydrolase (EC 3.6.1.-, 3.6.1.13, 3.6.1.21, 3.6.1.53), encoded by adprm or nudt9 or nudt5.
- H(+) + (2S)-2-[5-amino-1-(5-O-phosphonato-beta-D-ribosyl)imidazole-4-carboxamido]succinate + ADP + phosphate <=> ATP + L-aspartate(1-) + 5-amino-1-(5-phosphonato-D-ribosyl)imidazole-4-carboxylate in the intracellular. 1-(5-Phosphoribosyl)-5-amino-4-carboxyimidazole:L-aspartate ligase (ADP-forming) (EC 6.3.2.6), encoded by paics.
- H2O + ATP <=> H(+) + ADP + phosphate in the intracellular. ATP phosphohydrolase (EC 3.6.3.6), encoded by entpd3 or entpd8 or entpd1 or entpd2a.1 or ntpcr.
- ATP + ADP <=> ATP + ADP in the intracellular. ATP:ADP phosphatransferase (EC 2.4.2.12, 2.7.4.6, 3.6.4.10), encoded by nme2b.1 or nme2b.2 or nme3 or nme7 or nme2a or nme4 or nme5 or nme6 or pklr or pkma or pkmb.
- H2O + ADP <=> H(+) + AMP + phosphate in the intracellular. ADP phosphohydrolase (EC 3.1.3.1, 3.1.3.10, 3.1.3.2, 3.1.3.26, 3.1.3.31, 3.1.3.49, 3.1.3.8, 3.1.4.1, 3.1.4.16, 3.1.4.37, 3.6.1.1, 3.6.1.15, 3.6.1.18, 3.6.1.22, 3.6.1.42, 3.6.1.5, 3.6.1.53, 3.6.1.6, 3.6.1.9, 3.6.3.32, 3.6.4.2, 3.6.4.9), encoded by entpd3 or entpd8 or entpd1.
- AMP + ATP <=> 2 ADP in the intracellular. ATP:AMP phosphotransferase (EC 2.7.4.3), encoded by ak5 or ak2 or ak4 or ak1 or ak7b or ak8.
- H(+) + AMP + ADP <=> adenosine + ATP in the intracellular. ATP:adenosine 5'-phosphotransferase (EC 2.7.1.20, 2.7.1.74), encoded by adkb or adka or dck or zgc:110540 or nt5c3a or nt5c2a or nt5e or nt5c2b or nt5c1bb or nt5c1aa or nt5c1ba or nt5c1ab.
- adenosine + phosphate <=> AMP + H2O in the intracellular. Adenosine 5'-monophosphate phosphohydrolase (EC 3.1.3.1, 3.1.3.2, 3.1.3.31, 3.1.3.5, 3.1.3.6, 3.6.1.11, 3.6.1.5, 3.6.1.9), encoded by nt5c3a or nt5c2a or nt5e or nt5c2b or nt5c1bb or nt5c1aa or nt5c1ba or nt5c1ab or adkb or adka or dck or zgc:110540.
- adenosine + phosphate <=> adenine + alpha-D-ribose 1-phosphate(2-) in the intracellular. Adenosine:phosphate alpha-D-ribosyltransferase (EC 2.4.2.1, 2.4.2.28), encoded by pnp6 or pnp5a.
- H2O + adenosine <=> adenine + beta-D-ribose in the intracellular. Adenosine ribohydrolase (EC 3.2.2.1, 3.2.2.7, 3.2.2.8), encoded by pnp6 or pnp5a.
- guanine + alpha-D-ribose 1-phosphate(2-) <=> guanosine + phosphate in the intracellular. guanosine:phosphate alpha-D-ribosyltransferase (EC 2.4.2.1, 2.4.2.15), encoded by pnp6 or pnp5a.
- 2 H(+) + guanosine 3',5'-bis(diphosphate) + phosphate <=> H(+) + guanosine 3'-diphosphate 5'-triphosphate + H2O in the intracellular. guanosine 3'-diphosphate 5'-triphosphate 5'-phosphohydrolase (EC 3.6.1.11, 3.6.1.40), encoded by prune1.
- H2O + 3'-phosphoadenosine-5'-phosphosulfate <=> 2 H(+) + adenosine 3',5'-bisphosphate + sulfate in the intracellular. 3'-phosphoadenylyl-sulfate sulfohydrolase (EC 2.8.2.-, 3.6.1.9, 3.6.2.2), encoded by enpp1.
- 2 H(+) + AMP + ATP <=> P(1),P(4)-bis(5'-adenosyl) tetraphosphate(4-) + H2O in the intracellular. P1,P4-bis(5'-adenosyl)-tetraphosphate adenylohydrolase (EC 3.6.1.17, 3.6.1.61), encoded by nudt2.
- dIDP + ATP <=> dITP + ADP in the intracellular. ATP:dIDP phosphotransferase (EC 2.7.4.6), encoded by nme2b.1 or nme2b.2 or nme3 or nme7 or nme2a or nme4 or nme5 or nme6.
- H2O + P(1),P(3)-bis(5'-adenosyl) triphosphate(4-) <=> 2 H(+) + AMP + ADP in the intracellular. P1,P3-bis(5'-adenosyl)-triphosphate adenylohydrolase (EC 3.6.1.29), encoded by fhit or fhit.
- H(+) + ATP + IDP <=> ITP(3-) + ADP in the intracellular. ATP:IDP phosphotransferase (EC 2.7.4.6), encoded by nme2b.1 or nme2b.2 or nme3 or nme7 or nme2a or nme4 or nme5 or nme6.
- H2O + ITP(3-) <=> H(+) + phosphate + IDP in the intracellular. ITP phosphohydrolase (EC 3.1.3.2, 3.6.1.15, 3.6.1.28, 3.6.1.3, 3.6.1.5, 3.6.1.6, 3.6.1.9, 3.6.4.1, 3.6.4.13, 3.6.4.2, 3.6.4.8, 3.6.4.9, 3.6.5.3, 3.6.5.6), encoded by entpd3 or entpd8 or entpd1.